AGORA2 Campylobacter jejuni subsp jejuni P854: Reactions with no subsystem
Organism: Campylobacter jejuni subsp jejuni P854
17 reactions and 9 genes.

- ADP [cytosol] + 4 H+ [periplasm] + phosphate [cytosol] => ATP [cytosol] + H2O [cytosol] + 3 H+ [cytosol]. ATP synthase (four protons for one ATP), periplasmatic, no gene assigned.
- 2 H+ [cytosol] + 0.5 O2 [cytosol] + Ubiquinol-8 [cytosol] => H2O [cytosol] + 2 H+ [periplasm] + Ubiquinone-8 [cytosol]. cytochrome oxidase bd (ubiquinol-8: 2 protons), periplasmatic, no gene assigned.
- H+ + NADH + Riboflavin => NAD+ + Reduced riboflavin in the cytosol. flavin reductase (NAD) (EC 1.5.1.36, 1.5.1.41), encoded by IB90_RS03610.
- Hydrogen [cytosol] + 2 H+ [cytosol] + Ubiquinone-8 [cytosol] => 2 H+ [periplasm] + Ubiquinol-8 [cytosol]. hydrogenase (ubiquinone-8: 2 protons), periplasmatic, no gene assigned.
- 2-Demethylmenaquinone 8 + Hydrogen => 2-Demethylmenaquinol 8 in the cytosol. Hydrogenase (Demethylmenaquinone-8: 2 protons) (EC 1.12.99.6), encoded by IB90_RS02435 and unknown gene.
- H+ + NADH + Ubiquinone-8 => NAD+ + Ubiquinol-8 in the cytosol. NADH dehydrogenase (ubiquinone-8 ) (EC 1.6.5.3), encoded by WP_002851266.1.
- 4.5 H+ [cytosol] + NADH [cytosol] + Ubiquinone-8 [cytosol] => 3.5 H+ [periplasm] + NAD+ [cytosol] + Ubiquinol-8 [cytosol]. NADH dehydrogenase (ubiquinone-8 & 3.5 protons), periplasmatic, no gene assigned.
- 2-Demethylmenaquinone 8 + H+ + NADH => 2-Demethylmenaquinol 8 + NAD+ in the cytosol. NADH dehydrogenase (demethylmenaquinone-8 & 0 protons) (EC 1.6.5.3), encoded by WP_002851266.1.
- 2 H+ [cytosol] + Nitrate [cytosol] + Ubiquinol-8 [cytosol] => H2O [cytosol] + 2 H+ [periplasm] + Nitrite [cytosol] + Ubiquinone-8 [cytosol]. Nitrate reductase (Ubiquinol-8), periplasmatic, no gene assigned.
- 6 Ferricytochrome c + 2 H2O + Ammonium <=> 6 Ferrocytochrome C + 8 H+ + Nitrite in the cytosol. Cytochrome c nitrite reductase (EC 1.7.2.2), encoded by IB90_RS02630.
- 2 Ferrocytochrome C + 2 H+ + 0.5 O2 => 2 Ferricytochrome c + H2O in the cytosol. cytochrome-c oxidase (2 protons) (EC 1.9.3.1), encoded by IB90_RS01075 or IB90_RS01070 or IB90_RS01065 or IB90_RS01060.
- Glycerol 3-phosphate + Chinone <=> Dihydroxyacetone phosphate + Hydroquinone in the cytosol. sn-glycerol 3-phosphate:quinone oxidoreductase, encoded by WP_044261834.1.
- 2 H+ [cytosol] + Menaquinol 8 [cytosol] + 0.5 O2 [cytosol] => H2O [cytosol] + 2 H+ [periplasm] + Menaquinone 8 [cytosol]. cytochrome oxidase bd (menaquinol-8: 2 protons), periplasmatic, no gene assigned.
- Hydrogen [cytosol] + 2 H+ [cytosol] + Menaquinone 8 [cytosol] => 2 H+ [periplasm] + Menaquinol 8 [cytosol]. Hydrogenase (menaquinone8: 2 protons), periplasmatic, no gene assigned.
- 2 H+ [cytosol] + Menaquinol 8 [cytosol] + Nitrate [cytosol] => H2O [cytosol] + 2 H+ [periplasm] + Menaquinone 8 [cytosol] + Nitrite [cytosol]. Nitrate reductase (Menaquinol-8), periplasmatic, no gene assigned.
- H+ + Menaquinone 8 + NADH => Menaquinol 8 + NAD+ in the cytosol. NADH dehydrogenase (menaquinone-8 & 0 protons) (EC 1.6.5.3), encoded by WP_002851266.1.
- 0.0030965 10-Formyltetrahydrofolate + 0.0030965 2-Demethylmenaquinone 8 + 0.0030965 5-Methyltetrahydrofolate + 0.0030965 acyl carrier protein + 0.025011 Peptidoglycan polymer (n subunits) + 0.0030965 Adenosylcobalamin + 0.42793 L-alanine + 0.0030965 S-Adenosyl-L-methionine + 0.2467 L-arginine + 0.20083 L-asparagine + 0.20083 L-aspartate + 40.1102 ATP + 0.0030965 calcium(2+) + 0.0030965 Chloride + 0.010648 cardiolipin (tetraoctadecanoyl, n-C18:0) + 0.010648 cardiolipin (14-methyl-hexadecanoyl, anteiso-C17) + 0.010648 cardiolipin (15-methyl-hexadecanoyl, iso-C17) + 0.0030965 CoA + 0.0030965 Co2+ + 0.025011 core oligosaccharide lipid A + 0.084104 CTP + 0.0030965 Cu2+ + 0.076147 L-cysteine + 0.022369 dATP + 0.0096785 dCTP + 0.0096785 dGTP + DNA replication + 0.02504 dTDP-L-rhamnose + 0.022369 dTTP + 0.0030965 FAD + 0.0030965 Fe2+ + 0.0030965 Fe3+ + 0.21909 L-glutamine + 0.21909 L-glutamate + 0.50987 Glycine + 0.0030965 Reduced glutathione + 0.13541 GTP + 35.5403 H2O + 0.079264 L-histidine + 0.2418 L-isoleucine + 0.0030965 potassium + 0.02504 KDO(2)-lipid IV(A) with laurate + 0.37539 L-leucine + 0.28544 L-lysine + 0.1278 L-methionine + 0.0030965 magnesium + 0.0030965 Mn2+ + 0.0030965 Menaquinone 8 + 0.0030965 NAD+ + 0.0030965 NADP+ + 0.010648 phosphatidylethanolamine (dioctadecanoyl, n-C18:0) + 0.010648 Phosphatidylethanolamine (14-methyl-hexadecanoyl, anteiso-C17) + 0.010648 Phosphatidylethanolamine (15-methyl-hexadecanoyl, iso-C17) + 0.010648 Phosphatidylglycerol (dioctadecanoyl, n-C18:0) + 0.010648 Phosphatidylglycerol (14-methyl-hexadecanoyl, anteiso-C17) + 0.010648 Phosphatidylglycerol (15-methyl-hexadecanoyl, iso-C17) + 0.15452 L-phenylalanine + 0.0030965 Protoheme + 0.18435 L-proline + Protein biosynthesis + 0.0030965 Putrescine + 0.0030965 Pyridoxal 5-phosphate + 0.0030965 Ubiquinone-8 + 0.0030965 Riboflavin + RNA transcription + 0.17946 L-serine + 0.0030965 Siroheme + 0.0030965 sulfate + 0.0030965 Spermidine + 0.0030965 5,6,7,8-Tetrahydrofolate + 0.0030965 Thiamine diphosphate + 0.21107 L-threonine + 0.047202 L-tryptophan + 0.12068 L-tyrosine + 0.025011 Undecaprenyl diphosphate + 0.090832 UTP + 0.35223 L-valine + 0.0030965 Zinc => 0.025011 Peptidoglycan polymer (n-1 subunits) + 40 ADP + 0.0030965 apoprotein + Produced biomass + 0.0030965 Cobinamide + 0.0030965 5,6-Dimethylbenzimidazole + 40 H+ + 39.9969 phosphate + 0.48461 Diphosphate in the cytosol. bio1, no gene assigned.

Genes: IB90_RS01075, IB90_RS01070, IB90_RS01065, IB90_RS01060, IB90_RS03610, IB90_RS02435, WP_002851266.1, IB90_RS02630, WP_044261834.1